Path2Models BMID000000141017: Histidine metabolism
Organism: Xylella fastidiosa (strain M23)
16 reactions and 17 genes.
The model assigns no subsystems; reactions are grouped by the KEGG pathway of their KEGG reaction, so a group may be only a fragment of its pathway. Arrows are two-way because the pipeline did not curate directions.

reaction | equation | compartment | EC | gene rule | PMID
1-(5-phospho-D-ribosyl)-ATP:diphosphate phospho-alpha-D-ribosyl-transferase | ATP + 5-phosphoribosyl diphosphate <=> diphosphate(3-) + 1-(5-phospho-D-ribosyl)-ATP | intracellular | 2.4.2.17 | XfasM23_1353 or MetaCyc_GJJI_1387_MONOMER | -
Phosphoribosyl-ATP pyrophosphohydrolase | H(+) + diphosphate(3-) + 1-(5-phosphoribosyl)-5'-AMP <=> 1-(5-phospho-D-ribosyl)-ATP + H2O | intracellular | 3.6.1.31 | XfasM23_1346 or MetaCyc_GJJI_1380_MONOMER | -
D-erythro-1-(Imidazol-4-yl)glycerol 3-phosphate hydro-lyase | 3-(imidazol-4-yl)-2-oxopropyl phosphate(2-) + H2O <=> D-erythro-1-(imidazol-4-yl)glycerol 3-phosphate(2-) | intracellular | 4.2.1.19 | XfasM23_1350 or MetaCyc_GJJI_1384_MONOMER | -
R04558 | H(+) + D-erythro-1-(imidazol-4-yl)glycerol 3-phosphate(2-) + 5-amino-1-(5-phospho-D-ribosyl)imidazole-4-carboxamide(2-) + L-glutamate <=> 5-[(5-phospho-1-deoxy-D-ribulos-1-ylimino)methylamino]-1-(5-phospho-D-ribosyl)imidazole-4-carboxamide + L-glutamine zwitterion | intracellular | 2.4.2.-, 4.1.3.- | XfasM23_1347 or XfasM23_1349 or MetaCyc_GJJI_1381_MONOMER or MetaCyc_GJJI_1383_MONOMER | -
N-(5'-Phospho-D-ribosylformimino)-5-amino-1- (5''-phospho-D-ribosyl)-4-imidazolecarboxamide ketol-isomerase | 1-(5-phospho-D-ribosyl)-5-[(5-phospho-D-ribosylamino)methylideneamino]imidazole-4-carboxamide(4-) <=> 5-[(5-phospho-1-deoxy-D-ribulos-1-ylimino)methylamino]-1-(5-phospho-D-ribosyl)imidazole-4-carboxamide | intracellular | 5.3.1.16 | XfasM23_1348 or MetaCyc_GJJI_1382_MONOMER | -
1-(5-phospho-D-ribosyl)-AMP 1,6-hydrolase | 1-(5-phospho-D-ribosyl)-5-[(5-phospho-D-ribosylamino)methylideneamino]imidazole-4-carboxamide(4-) <=> 1-(5-phosphoribosyl)-5'-AMP + H2O | intracellular | 3.5.4.19 | XfasM23_1346 or MetaCyc_GJJI_1380_MONOMER | -
4-imidazolone-5-propanoate amidohydrolase | H(+) + H2O + 4-Imidazolone-5-propanoate <=> H(+) + N-formimidoyl-L-glutamate(1-) | intracellular | 3.5.2.7 | - | -
N-Formimino-L-glutamate formiminohydrolase | H2O + N-formimidoyl-L-glutamate(1-) <=> formamide + L-glutamate | intracellular | 3.5.3.8 | MetaCyc_GJJI_568_MONOMER | -
5-Amino-2-oxopentanoate:2-oxoglutarate aminotransferase | 3-(imidazol-4-yl)-2-oxopropyl phosphate(2-) + L-glutamate <=> L-histidinol phosphate(1-) + 2-oxoglutarate | intracellular | 2.6.1.9 | XfasM23_1351 or MetaCyc_GJJI_1385_MONOMER | -
R00270 | H(+) + H2O + 4-oxoglutaramate <=> H(+) + NH4(+) + 2-oxoglutarate | intracellular | - | - | -
L-histidine ammonia-lyase (urocanate-forming) | NH4(+) + trans-urocanate <=> L-histidine zwitterion | intracellular | 4.3.1.3 | - | -
L-histidinal:NAD+ oxidoreductase | H2O + L-histidinal + NAD(+) <=> 2 H(+) + NADH(2-) + L-histidine zwitterion | intracellular | 1.1.1.23 | XfasM23_1352 or MetaCyc_GJJI_1386_MONOMER | -
L-Histidinol:NAD+ oxidoreductase | H(+) + NADH(2-) + L-histidinal <=> L-histidinol(1+) + NAD(+) | intracellular | 1.1.1.23 | XfasM23_1352 or MetaCyc_GJJI_1386_MONOMER | -
L-Histidinol-phosphate phosphohydrolase | L-histidinol(1+) + phosphate <=> L-histidinol phosphate(1-) + H2O | intracellular | 3.1.3.15 | XfasM23_1350 or MetaCyc_GJJI_1384_MONOMER | -
4,5-Dihydro-4-oxo-5-imidazolepropanoate hydro-lyase | H(+) + 4-Imidazolone-5-propanoate <=> H(+) + H2O + trans-urocanate | intracellular | 4.2.1.49 | - | -
R04282 | H(+) + H2O + 4-Imidazolone-5-propanoate <=> H(+) + formyl-isoglutamine | intracellular | - | - | -

Genes: XfasM23_1353, MetaCyc_GJJI_1387_MONOMER, XfasM23_1352, MetaCyc_GJJI_1386_MONOMER, XfasM23_1350, MetaCyc_GJJI_1384_MONOMER, XfasM23_1351, MetaCyc_GJJI_1385_MONOMER, XfasM23_1348, MetaCyc_GJJI_1382_MONOMER, XfasM23_1346, MetaCyc_GJJI_1380_MONOMER, XfasM23_1347, XfasM23_1349, MetaCyc_GJJI_1381_MONOMER, MetaCyc_GJJI_1383_MONOMER, MetaCyc_GJJI_568_MONOMER